Cardiolipin Biosynthesis CL(12:0/i-19:0/i-22:0/23:0) (SMP0194775)

Organism: Homo sapiens
Category: Metabolite Pathway / Metabolic

Description
Cardiolipin (CL) is an important component of the inner mitochondrial membrane where it constitutes about 20% of the total lipid composition. It is essential for the optimal function of numerous enzymes that are involved in mitochondrial energy metabolism (Wikipedia). Cardiolipin biosynthesis occurs mainly in the mitochondria, but there also exists an alternative synthesis route for CDP-diacylglycerol that takes place in the endoplasmic reticulum. This second route may supplement this pathway. All membrane-localized enzymes are coloured dark green in the image. First, dihydroxyacetone phosphate (or glycerone phosphate) from glycolysis is used by the cytosolic enzyme glycerol-3-phosphate dehydrogenase [NAD(+)] to synthesize sn-glycerol 3-phosphate. Second, the mitochondrial outer membrane enzyme glycerol-3-phosphate acyltransferase esterifies an acyl-group to the sn-1 position of sn-glycerol 3-phosphate to form 1-acyl-sn-glycerol 3-phosphate (lysophosphatidic acid or LPA). Third, the enzyme 1-acyl-sn-glycerol-3-phosphate acyltransferase converts LPA into phosphatidic acid (PA or 1,2-diacyl-sn-glycerol 3-phosphate) by esterifying an acyl-group to the sn-2 position of the glycerol backbone. PA is then transferred to the inner mitochondrial membrane to continue cardiolipin synthesis. Fourth, magnesium-dependent phosphatidate cytidylyltransferase catalyzes the conversion of PA into CDP-diacylglycerol. Fifth, CDP-diacylglycerol--glycerol-3-phosphate 3-phosphatidyltransferase synthesizes phosphatidylglycerophosphate (PGP). Sixth, phosphatidylglycerophosphatase and protein-tyrosine phosphatase dephosphorylates PGP to form phosphatidylglycerol (PG). Last, cardiolipin synthase catalyzes the synthesis of cardiolipin by transferring a phosphatidyl group from a second CDP-diacylglycerol to PG. It requires a divalent metal cation cofactor.

References
PMID 16678169, PMID 21173190, PMID 22409430, PMID 16460752, PMID 24549054, PMID 7772607, PMID 14702039, PMID 17974005